# Phosphatidylcholine Biosynthesis PC(20:3(8Z,11Z,14Z)/16:1(9Z)) (PW168214)

Organism: Rattus norvegicus
Category: Metabolic
Propagated by homology from PW015554

## Reactions among these elements
1. Ethanolamine + Adenosine triphosphate => O-Phosphoethanolamine + Adenosine diphosphate + Hydrogen Ion; enzyme: Choline/ethanolamine kinase (Chka)
2. Cytidine triphosphate + O-Phosphoethanolamine => Pyrophosphate + CDP-ethanolamine; enzyme: Ethanolamine-phosphate cytidylyltransferase (Pcyt2)
3. CDP-ethanolamine + DG(20:3(8Z,11Z,14Z)/16:1(9Z)/0:0) => Cytidine monophosphate + PE(20:3(8Z,11Z,14Z)/16:1(9Z)); enzyme: Choline/ethanolaminephosphotransferase
4. S-Adenosylmethionine + PE(20:3(8Z,11Z,14Z)/16:1(9Z)) => S-Adenosylhomocysteine + PE-NMe(20:3(8Z,11Z,14Z)/16:1(9Z)); enzyme: Phosphatidylethanolamine N-methyltransferase
5. PE-NMe(20:3(8Z,11Z,14Z)/16:1(9Z)) + S-Adenosylmethionine => PE-NMe2(20:3(8Z,11Z,14Z)/16:1(9Z)) + S-Adenosylhomocysteine; enzyme: Phosphatidylethanolamine N-methyltransferase
6. S-Adenosylmethionine + PE-NMe2(20:3(8Z,11Z,14Z)/16:1(9Z)) => S-Adenosylhomocysteine + PC(20:3(8Z,11Z,14Z)/16:1(9Z)); enzyme: Phosphatidylethanolamine N-methyltransferase
7. Choline + Adenosine triphosphate => Phosphorylcholine + Adenosine diphosphate; enzyme: Choline/ethanolamine kinase (Chka)
8. Phosphorylcholine + Cytidine triphosphate + Hydrogen Ion => CDP-Choline + Pyrophosphate; enzyme: Choline-phosphate cytidylyltransferase (Pcyt1a)
9. CDP-Choline + DG(20:3(8Z,11Z,14Z)/16:1(9Z)/0:0) => Cytidine monophosphate + Hydrogen Ion + PC(20:3(8Z,11Z,14Z)/16:1(9Z)); enzyme: Choline/ethanolaminephosphotransferase
10. Phosphorylcholine => CDP-Choline; enzyme: Choline-phosphate cytidylyltransferase A (Pcyt2)
11. PS(20:3(8Z,11Z,14Z)/16:1(9Z)) => PE(20:3(8Z,11Z,14Z)/16:1(9Z)) + Carbon dioxide; enzyme: Phosphatidylserine decarboxylase

## Proteins
Ethanolamine-phosphate cytidylyltransferase (Pcyt2, Q6AZ30); Ethanolamine-phosphate cytidylyltransferase (Pcyt2, O88637); Phosphatidylethanolamine N-methyltransferase (Pemt, Q08388); Phosphatidylethanolamine N-methyltransferase (Pemt, Q5BK89); Choline-phosphate cytidylyltransferase; Choline/ethanolamine kinase; Choline/EthanolaminePhosphoTransferase

## Genes in the diagram
Pcyt1b, Etnk2, Selenoi, Pisd

## Metabolites
Adenosine diphosphate; Adenosine triphosphate; Carbon dioxide; CDP-Choline; CDP-ethanolamine; Choline; Cytidine monophosphate; Cytidine triphosphate; DG(20:3(8Z,11Z,14Z)/16:1(9Z)/0:0); Ethanolamine; Hydrogen Ion; O-Phosphoethanolamine; PC(20:3(8Z,11Z,14Z)/16:1(9Z)); PE(20:3(8Z,11Z,14Z)/16:1(9Z)); PE-NMe(20:3(8Z,11Z,14Z)/16:1(9Z)); PE-NMe2(20:3(8Z,11Z,14Z)/16:1(9Z)); Phosphorylcholine; PS(20:3(8Z,11Z,14Z)/16:1(9Z)); Pyrophosphate; S-Adenosylhomocysteine; S-Adenosylmethionine

## Description
Phosphatidylcholines (PC) are a class of phospholipids that incorporate a phosphocholine headgroup into a diacylglycerol backbone. They are the most abundant phospholipid in eukaryotic cell membranes and has both structural and signalling roles. In eukaryotes, there exist two phosphatidylcholine biosynthesis pathways: the Kennedy pathway and the methylation pathway. The Kennedy pathway begins with the direct phosphorylation of free choline into phosphocholine followed by conversion into CDP-choline and subsequently phosphatidylcholine. It is the major synthesis route in animals. The methylation pathway involves the 3 successive methylations of phosphatidylethanolamine to form phosphatidylcholine. The first reaction of the Kennedy pathway involves the cytosol-localized enzyme choline/ethanolamine kinase catalyzing the conversion of choline into phosphocholine. Second, choline-phosphate cytidylyltransferase, localized to the endoplasmic reticulum membrane, catalyzes the conversion of phosphocholine to CDP-choline. Last, choline/ethanolaminephosphotransferase catalyzes phosphatidylcholine biosynthesis from CDP-choline. It requires either magnesium or manganese ions as cofactors. A parallel Kennedy pathway forms phosphatidylethanolamine from ethanolamine - the only difference being a different enzyme, ethanolamine-phosphate cytidylyltransferase, catalyzing the second step. Phosphatidylethanolamine is also synthesized from phosphatidylserine in the mitochondrial membrane by phosphatidylserine decarboxylase. Phosphatidylethanolamine funnels into the methylation pathway in which phosphatidylethanolamine N-methyltransferase (PEMT) then catalyzes three sequential N-methylation steps to convert phosphatidylethanolamine to phosphatidylcholine. PEMT uses S-adenosyl-L-methionine as a methyl donor.